yeast-GEM (sys-bio/antimony): Sterol Metabolism
Organism: an organism or community that the file does not name
10 reactions and 9 genes.
The model file names no subsystems; reactions are grouped by the subsystem or pathway that their identifiers have in BiGG, VMH, KEGG or MetaCyc, so a group may be only a fragment of its pathway.

reaction | equation | compartment | EC | gene rule | PMID
r_0231: C-14 sterol reductase | 4,4-dimethyl-5alpha-cholesta-8,14,24-trien-3beta-ol + H+ + NADPH -> 14-demethyllanosterol + NADP(+) | cytoplasm | 1.3.1.70 | ERG24 | -
r_0698: lanosterol synthase | (S)-2,3-epoxysqualene -> lanosterol | cytoplasm | 5.4.99.7 | ERG7 | -
r_0986: S-adenosyl-methionine delta-24-sterol-c-methyltransferase | S-adenosyl-L-methionine + zymosterol -> fecosterol + H+ + S-adenosyl-L-homocysteine | cytoplasm | 2.1.1.41 | ERG6 | -
r_0243: C-8 sterol isomerase | fecosterol -> episterol | cytoplasm | 5.-.-.- | ERG2 | -
r_0242: C-5 sterol desaturase | episterol + H+ + NADPH + oxygen -> ergosta-5,7,24(28)-trien-3beta-ol + 2 H2O + NADP(+) | cytoplasm | 1.14.19.20 | ERG3 | -
r_0233: C-22 sterol desaturase (NADP) | ergosta-5,7,24(28)-trien-3beta-ol + H+ + NADPH + oxygen -> ergosta-5,7,22,24(28)-tetraen-3beta-ol + 2 H2O + NADP(+) | cytoplasm | 1.14.19.41 | ERG5 | -
r_1010: squalene epoxidase (NAD) | H+ + NADH + oxygen + squalene -> (S)-2,3-epoxysqualene + H2O + NAD | endoplasmic reticulum | 1.14.14.17 | ERG1 | 10622712
r_1012: squalene synthase | 2 farnesyl diphosphate + H+ + NADPH -> 2 diphosphate + NADP(+) + squalene | cytoplasm | 2.5.1.21 | ERG9 | -
r_1068: UDP-glucose:ergosterol glucosyltransferase | ergosterol + UDP-D-glucose -> ergosterol 3-beta-D-glucoside + H+ + UDP | cytoplasm | 2.4.1.173 | ATG26 | 10224056
r_1682: cholestenol delta-isomerase, lumped reaction | oxygen + S-adenosyl-L-methionine + zymosterol -> ergosta-5,7,22,24(28)-tetraen-3beta-ol + H+ + 2 H2O + S-adenosyl-L-homocysteine | cytoplasm | - | - | -

Genes: ERG24, ERG5, ERG3, ERG2, ERG7, ERG6, ERG1, ERG9, ATG26